One subsystem of Roseibacterium-elongatum (paromita98/RECONSTRUCTION-OF-GENOME-SCALE-METABOLIC-MODEL), a genome-scale metabolic model of Roseicyclus elongatus: 6 reactions and 3 genes.

reaction | equation | compartment | EC | gene rule | PMID
4-Coumarate:CoA ligase (AMP-forming) | ATP + CoA + 4-Coumarate -> PPi + H+ + AMP + 4-Coumaroyl-CoA | cytosol | 6.2.1.12 | - | -
Caffeate:CoA ligase (AMP-forming) | ATP + CoA + Caffeate -> PPi + H+ + AMP + Caffeoyl-CoA | cytosol | 6.2.1.12 | - | -
Ferulate:CoA ligase (AMP-forming) | ATP + CoA + Ferulate -> PPi + H+ + AMP + Feruloyl-CoA | cytosol | 6.2.1.34 | NZ_CP004372_1_176562_175000 or NZ_CP004372_1_564909_566279 or NZ_CP004372_1_686528_685026 | -
Sinapate:CoA ligase (AMP-forming) | ATP + CoA + Sinapate -> PPi + H+ + AMP + Sinapoyl-CoA | cytosol | 6.2.1.12 | - | -
trans-Cinnamate:CoA ligase (AMP-forming) | ATP + CoA + (E)-Cinnamate -> PPi + H+ + AMP + Cinnamoyl-CoA | cytosol | 6.2.1.12 | - | -
4-coumarate:CoA ligase (AMP-forming) | ATP + CoA + 5-Hydroxyferulate -> PPi + AMP + 5-Hydroxyferuloyl-CoA | cytosol | 6.2.1.12 | - | -

Genes: NZ_CP004372_1_176562_175000, NZ_CP004372_1_564909_566279, NZ_CP004372_1_686528_685026

Subsystem: avenanthramide biosynthesis